One subsystem of The Consensus Genome-Scale Metabolic Model of Yeast (hongzhonglu/digital_cell_course), a genome-scale metabolic model of Saccharomyces cerevisiae S288C: 10 reactions and 11 genes.

- 2-dehydropantoate + H+ + NADPH -> (R)-pantoate + NADP(+) in the cytoplasm. 2-dehydropantoate 2-reductase (EC 1.1.1.169), encoded by PAN5.
- (R)-pantoate + ATP + beta-alanine -> (R)-pantothenate + AMP + diphosphate + H+ in the cytoplasm. pantothenate synthase (EC 6.3.2.1), encoded by PAN6.
- (R)-pantothenate + ATP -> (R)-4'-phosphopantothenic acid + ADP + H+ in the cytoplasm. pantothenate kinase (EC 2.7.1.33), encoded by CAB1.
- (R)-4'-phosphopantothenic acid + CTP + L-cysteine -> CMP + diphosphate + H+ + N-[(R)-4-phosphonopantothenoyl]-L-cysteine in the cytoplasm. phosphopantothenate-cysteine ligase (EC 6.3.2.5), encoded by CAB2.
- H+ + N-[(R)-4-phosphonopantothenoyl]-L-cysteine -> CO2 + pantetheine 4'-phosphate in the cytoplasm. phosphopantothenoylcysteine decarboxylase (EC 4.1.1.36), encoded by CAB3 and SIS2 and VHS3.
- ATP + H+ + pantetheine 4'-phosphate -> 3'-dephospho-CoA + diphosphate in the cytoplasm. pantetheine-phosphate adenylyltransferase (EC 2.7.7.3), encoded by CAB4. PMID 19266201.
- 3'-dephospho-CoA + ATP -> ADP + CoA + H+ in the cytoplasm. dephospho-CoA kinase, encoded by CAB5.
- 3-methyl-2-oxobutanoate + 5,10-methylenetetrahydrofolate + H2O -> 2-dehydropantoate + THF in the mitochondrion. 3-methyl-2-oxobutanoate hydroxymethyltransferase (EC 2.1.2.11), encoded by ECM31.
- CoA + H2O -> adenosine 3',5'-bismonophosphate + 2 H+ + pantetheine 4'-phosphate in the mitochondrion. acyl carrier protein synthase (EC 2.7.8.7), encoded by PPT2.
- ATP + H+ + pantetheine 4'-phosphate -> 3'-dephospho-CoA + diphosphate in the mitochondrion. panthetheine-phosphate adenylyltransferase, no gene assigned.

Subsystem: Pantothenate and coa biosynthesis